A KEGG organism pathway
Organism: Pseudomonas sp. DTU12.3 (Prokaryotes > Bacteria > other Gammaproteobacteria > Pseudomonas)
The steps and any description are KEGG's general ones. This genome's genes are matched to them by orthology.
Only part of this genome's gene assignments is listed here.

## Reactions
- Glycerol => sn-Glycerol 3-phosphate. ATP + Glycerol <=> ADP + sn-Glycerol 3-phosphate (R00847, EC 2.7.1.30). Catalysed by glycerol kinase: glpK (C2E19_23745).
- Glycerol <=> D-Glyceraldehyde. Glycerol + NADP+ <=> D-Glyceraldehyde + NADPH + H+ (R01041, EC 1.1.1.2). Catalysed by alcohol dehydrogenase (NADP+): C2E19_21570.

This pathway is Glycerolipid metabolism - Pseudomonas sp. DTU12.3.
KEGG pathway psdu00561
Class: Metabolism > Lipid metabolism
